One subsystem of SR_RA (itsamit/BovineGut), a genome-scale metabolic model of an organism or community that the file does not name: 19 reactions and 15 genes.
The model file names no subsystems; reactions are grouped by the subsystem or pathway that their identifiers have in BiGG, VMH, KEGG or MetaCyc, so a group may be only a fragment of its pathway.

- H2O + Phosphoenolpyruvate + D-Arabinose5-phosphate → 3-Deoxy-D-manno-octulosonate8-phosphate + Phosphate in the c0sr. phosphoenolpyruvate D arabinose 5 phosphate C 1 carboxyvinyltransferase phosphate hydrolysing 2 carboxy 2 oxoethyl forming (EC 2.5.1.55, 4.1.2.16), encoded by fig|6666666.1104745.peg.2170.
- H2O + 3-Deoxy-D-manno-octulosonate8-phosphate → KDO + Phosphate in the c0sr. 3-Deoxy-D-manno-octulosonate-8-phosphate 8-phosphohydrolase (EC 3.1.3.45), encoded by fig|6666666.1104745.peg.174 or fig|6666666.1104745.peg.172 or fig|6666666.1104745.peg.2168.
- CTP + KDO → CMP-KDO + PPi + H+ in the c0sr. CTP:3-deoxy-D-manno-octulosonate cytidylyltransferase (EC 2.7.7.38), encoded by fig|6666666.1104745.peg.2171 or fig|6666666.1104745.peg.1135.
- Lipid IV(A) + CMP-KDO → KDO-lipid IV(A) + CMP + H+ in the c0sr. CMP 3 deoxy D manno oct 2 ulosonate lipid IVA 3 deoxy D manno oct 2 ulosonate transferase (EC 2.4.99.12), encoded by unknown gene.
- CMP-KDO + KDO-lipid IV(A) → kdo2-lipid iva + CMP + H+ in the c0sr. CMP 3 deoxy D manno oct 2 ulosonate KDO lipid IVA 3 deoxy D manno oct 2 ulosonate transferase (EC 2.4.99.13), encoded by unknown gene.
- kdo2-lipid iva + Dodecanoyl-ACP → Lauroyl-KDO2-lipid IV(A) + ACP in the c0sr. Endotoxin Synthesis (lauroyl transferase) (EC 2.3.1.-, 2.3.1.241), encoded by fig|6666666.1104745.peg.2167 or fig|6666666.1104745.peg.2179.
- Myristoyl-ACP + Lauroyl-KDO2-lipid IV(A) → kdo2-lipid a + ACP in the c0sr. Endotoxin Synthesis (myristoyl transferase) (EC 2.3.1.-), encoded by unknown gene.
- UDP-N-acetylglucosamine + H+ + HMA → UDP-3-O-(beta-hydroxymyristoyl)-N-acetylglucosamine + ACP in the c0sr. 3 Hydroxytetradecanoly acyl carrier protein UDP N acetyl glucosamine 3 O 3 hydroxytetradecanoyltransferase (EC 2.3.1.129), encoded by fig|6666666.1104745.peg.2176.
- UDP-3-O-(beta-hydroxymyristoyl)-N-acetylglucosamine + H2O ⇌ Acetate + UDP-3-O-(beta-hydroxymyristoyl)-D-glucosamine in the c0sr. UDP 3 O 3R 3 hydroxymyristoyl N acetylglucosamine amidohydrolase (EC 3.5.1.108), encoded by fig|6666666.1104745.peg.2178.
- UDP-3-O-(beta-hydroxymyristoyl)-D-glucosamine + HMA → UDP-2,3-bis(3-hydroxytetradecanoyl)glucosamine + ACP in the c0sr. 3R 3 hydroxymyristoyl acyl carrier protein UDP 3 O 3R 3 hydroxymyristoyl alpha D glucosamine N acetyltransferase (EC 2.3.1.191), encoded by fig|6666666.1104745.peg.2180.
- UDP-2,3-bis(3-hydroxytetradecanoyl)glucosamine + Lipid X ⇌ UDP + Lipid A disaccharide in the c0sr. UDP 2 3 bis3 hydroxytetradecanoylglucosamine 2 3 bis 3 hydroxytetradecanoyl alpha D glucosaminyl 1 phosphate 2 3 bis3 hydroxytetradecanoyl glucosaminyltransferase (EC 2.4.1.182), encoded by fig|6666666.1104745.peg.2174.
- Lipid A disaccharide + ATP ⇌ Lipid IV(A) + ADP + H+ in the c0sr. ATP 2 3 2 3 tetrakis3 hydroxytetradecanoyl D glucosaminyl beta D 1 6 glucosaminyl alpha phosphate 4 O phosphotransferase (EC 2.7.1.130), encoded by fig|6666666.1104745.peg.2172.
- UDP-2,3-bis(3-hydroxytetradecanoyl)glucosamine + H2O → UMP + Lipid X + 2 H+ in the c0sr. UDP 2 3 bis3R 3 hydroxymyristoyl alpha D glucosamine 2 3 bis3R 3 hydroxymyristoyl beta D glucosaminyl 1 phosphate phosphohydrolase (EC 3.6.1.54), encoded by unknown gene.
- Sedoheptulose7-phosphate → D-Glycero-D-manno-heptose7-phosphate in the c0sr. D glycero beta D manno heptose 7 phosphate aldose ketose isomerase (EC 5.3.1.28), encoded by unknown gene.
- D-Glycero-D-manno-heptose7-phosphate + ATP → ADP + H+ + D-Glycero-D-manno-heptose1-7-bisphosphate in the c0sr. ATP D glycero beta D manno heptose 7 phosphate 1 phosphotransferase (EC 2.7.1.167), encoded by unknown gene.
- D-Glycero-D-manno-heptose1-7-bisphosphate + H2O → Phosphate + D-Glycero-D-manno-heptose1-phosphate in the c0sr. D glycero beta D manno heptose 1 7 bisphosphate 7 phosphohydrolase (EC 3.1.3.82), encoded by unknown gene.
- D-Glycero-D-manno-heptose1-phosphate + ATP → PPi + ADP-D-glycero-D-manno-heptose in the c0sr. ATP D glycero beta D manno heptose 1 phosphate adenylyltransferase (EC 2.7.7.70), encoded by unknown gene.
- ADP-D-glycero-D-manno-heptose ⇌ ADP-L-glycero-D-manno-heptose in the c0sr. ADP-D-glycero-D-manno-heptose 6-epimerase (EC 5.1.3.20), encoded by fig|6666666.1104745.peg.1784.
- KDO + CTP → CMP-KDO + PPi + H+ in the c0ra. CTP:3-deoxy-D-manno-octulosonate cytidylyltransferase (EC 2.7.7.38), encoded by fig|6666666.1104744.peg.2297.

Genes: fig|6666666.1104745.peg.2172, fig|6666666.1104745.peg.2170, fig|6666666.1104745.peg.174, fig|6666666.1104745.peg.172, fig|6666666.1104745.peg.2168, fig|6666666.1104745.peg.2174, fig|6666666.1104745.peg.2180, fig|6666666.1104745.peg.2178, fig|6666666.1104745.peg.2171, fig|6666666.1104745.peg.1135, fig|6666666.1104745.peg.2167, fig|6666666.1104745.peg.2179, fig|6666666.1104745.peg.2176, fig|6666666.1104745.peg.1784, fig|6666666.1104744.peg.2297

Subsystem: Lipopolysaccharide biosynthesis